EMBL GEMs Corynebacterium kroppenstedtii DSM 44385: Exchange and demand reactions
Organism: Corynebacterium kroppenstedtii DSM 44385
140 reactions.

Boundary reactions, extracellular space, both ways: (S)-Propane-1,2-diol; D-Glucose; H2O; H+; 2-Phosphoglycolate; 3,4-Dihydroxybenzoate; L-Leucine; L-alanine-D-glutamate-meso-2,6-diaminoheptanedioate; L-Alanine; Chloride; L-alanine-D-glutamate-meso-2,6-diaminoheptanedioate-D-alanine; L-Arabinose; L Arabinitol; 4-Aminobutanoate; Acetaldehyde; Choline; N-Acetylneuraminate; Phosphate; Acetyl-cystine-bimane; Ammonium; Adenine; Agmatine; L-Malate; D-Alanyl-D-alanine; D-Alanine; L-Glutamine; Glycine; L-Threonine; L-Arginine; Cys-Gly; Maltotriose; N-Acetyl-D-glucosamine(anhydrous)N-Acetylmuramic acid; Fe3+; L-Lysine; Ornithine; L-Aspartate; Potassium; L-Proline; Beta-Alanine; Cellobiose; Methanol; Alpha Methyl D glucoside; Beta Methylglucoside; Bimane; Calcium; Citrate; Magnesium; Mn2+; Co2+; Zinc; Succinate; CO2; L-Carnitine; Cytosine; Cu2+; O2; L-Glutamate; Cytidine; Diacetyl; Deoxycytidine; D-Lactate; D-Serine; D-Galacturonate; Hexadecenoate (n-C16:1); Ethanolamine; D-Fructose 6-phosphate; Formaldehyde; Fe2+; Enterochelin; Fe-enterobactin; Folate; D-Fructose; Fumarate; Sn-Glycero-3-phosphocholine; Sn-Glycero-3-phosphoethanolamine; Sn-Glycero-3-phospho-1-inositol; D-Glucose 6-phosphate; D-Galactose; D-Glucosamine 6-phosphate; Reduced glutathione; D-Gluconate; D-Glucuronate; Glycerol 3-phosphate; D-Glyceraldehyde; Glycine betaine; Glycolate; Glycerol; Oxidized glutathione; Hydrogen peroxide; Guanine; Hydrogen sulfide; Protoheme; 4-Hydroxyphenylacetate; Hypoxanthine; Hexanoate (n-C6:0); L-Isoleucine; Myo-Inositol; L-Lactate; D-Mannose 6-phosphate; D-Mannose; Two linked disacharide pentapeptide murein units (uncrosslinked, middle of chain); Two disacharide linked murein units, pentapeptide crosslinked tetrapeptide (A2pm->D-ala) (middle of chain); Two disacharide linked murein units, pentapeptide corsslinked tripeptide (A2pm->A2pm) (middle of chain); Three linked disacharide pentapeptide murein units (uncrosslinked, middle of chain); Three disacharide linked murein units (pentapeptide crosslinked tetrapeptide (A2pm->D-ala) tetrapeptide corsslinked tetrapeptide (A2pm->D-ala)) (middle of chain); Melibiose; L-Methionine; Undecaprenyl-diphospho-N-acetylmuramoyl-(N-acetylglucosamine)-L-ala-D-glu-meso-2,6-diaminopimeloyl-D-ala-D-ala; Undecaprenyl diphosphate; Nicotinate; Nitrite; Nitrate; Uridine; Undecaprenyl diphosphate galactose-rhamnose-mannose-abequose-acetyl; Phthiocerol dimycocerosate A (Mtb); (R)-Pantothenate; Propionate (n-C3:0); Putrescine; Sulfate; Urate; L-Valine; Raffinose; Urea; Salmochelin-S4-Fe-III; Salmochelin-S4; Shikimate; Sulfur; Sucrose; Thymidine; Trimethylamine; Trimethylamine N-oxide; Tetradecenoate (n-C14:1); Uracil; Xanthine.
Boundary reactions, cytosol, leaves the system: 4-Hydroxy-benzyl alcohol; 5'-deoxyribose; Heme O; 4-hydroxy-5-methyl-3(2H)-furanone; Lipoate (protein bound); Siroheme.